Purine and Pyrimidine Biosynthesis in Escherichia coli 042
Subsystem of Escherichia coli 042 (maitevs/proyecto_redes), a genome-scale metabolic model of Escherichia coli 042. It holds 21 reactions and 30 genes.
The model file names no subsystems; reactions are grouped by the subsystem or pathway that their identifiers have in BiGG, VMH, KEGG or MetaCyc, so a group may be only a fragment of its pathway.

1. GAR transformylase-T (GART), EC 2.1.2, 2.1.2.-
   ATP-energy + Formate + N1-(5-Phospho-D-ribosyl)glycinamide -> ADP + N2-Formyl-N1-(5-phospho-D-ribosyl)glycinamide + H+ + phosphate  (cytosol)
   Genes: WP_000173447.1 or EC042_RS10725

2. Phosphoribosylformylglycinamidine Synthase (PRFGS), EC 6.3.5.3
   H2O + ATP-energy + L-glutamine + N2-Formyl-N1-(5-phospho-D-ribosyl)glycinamide -> 2 H+ + ADP + phosphate + L-glutamate + 2-(Formamido)-N1-(5-phospho-D-ribosyl)acetamidine  (cytosol)
   Genes: 216592_3_2890_5_6_peg or 216592_3_2890_5_6_peg

3. Phosphoribosylaminoimidazole synthase (PRAIS), EC 6.3.3.1
   ATP-energy + 2-(Formamido)-N1-(5-phospho-D-ribosyl)acetamidine -> ADP + phosphate + 5-amino-1-(5-phospho-D-ribosyl)imidazole  (cytosol)
   Genes: 216592_3_2825_8_peg

4. Aspartate carbamoyltransferase (ASPCT), EC 2.1.3.2
   L-aspartate + Carbamoyl phosphate -> N-Carbamoyl-L-aspartate + H+ + phosphate  (cytosol)
   Genes: 216592_3_4909_5_peg

5. Dihydroorotase (DHORTS), EC 3.5.2.3
   (S)-dihydroorotate + H2O <-> N-Carbamoyl-L-aspartate + H+  (cytosol)
   Genes: 216592_3_1174_6_peg

6. CTP Synthase (Glutamine) (CTPS2), EC 6.3.4.2
   ATP-energy + L-glutamine + H2O + UTP -> ADP + CTP + L-glutamate + 2 H+ + phosphate  (cytosol)
   Genes: 216592_3_3112_19_peg

7. Dihydoorotic acid dehydrogenase (quinone8) (DHORD2)
   (S)-dihydroorotate + Ubiquinone-8 -> Orotate + Ubiquinol-8  (cytosol)
   Genes: 216592_3_1064_7_peg

8. Dihydroorotic acid (menaquinone-8) (DHORD5)
   (S)-dihydroorotate + Menaquinone 8 -> Menaquinol 8 + Orotate  (cytosol)
   Genes: 216592_3_1064_7_peg

9. Orotidine-5'-Phosphate Decarboxylase (OMPDC), EC 4.1.1.23
   H+ + Orotidine 5-phosphate -> CO2 + UMP  (cytosol)
   Genes: 216592_3_1459_14_peg

10. Pseudouridylate synthase (YUMPS)
   Alpha-D-ribose 5-phosphate + Uracil <-> H2O + Pseudouridine 5-phosphate  (cytosol)
   Genes: (EC042_RS18400 and EC042_RS13690) or (EC042_RS12940 and EC042_RS06340 and (EC042_RS14975 or WP_000079112.1) and EC042_RS06075 and EC042_RS07335 and EC042_RS00345)

11. Glutamine Phosphoribosyldiphosphate Amidotransferase (GLUPRT), EC 2.4.2.14
   L-glutamine + H2O + 5-Phospho-alpha-D-ribose 1-diphosphate -> L-glutamate + Diphosphate + 5-Phospho-beta-D-ribosylamine  (cytosol)
   Genes: 216592_3_2671_peg

12. Phosphoribosylaminoimidazolesuccinocarboxamide synthase (PRASCSi), EC 6.3.2.6
   5-amino-1-(5-phospho-D-ribosyl)imidazole-4-carboxylate + L-aspartate + ATP-energy -> (S)-2-[5-Amino-1-(5-phospho-D-ribosyl)imidazole-4-carboxamido]succinate + ADP + H+ + phosphate  (cytosol)
   Genes: 216592_3_2800_10_peg

13. Adenylosuccinate lyase (ADSL2r), EC 4.3.2.2
   (S)-2-[5-Amino-1-(5-phospho-D-ribosyl)imidazole-4-carboxamido]succinate <-> 5-Amino-1-(5-Phospho-D-ribosyl)imidazole-4-carboxamide + Fumarate  (cytosol)
   Genes: WP_000423742.1 or EC042_RS06320 or EC042_RS06320 or WP_000423742.1

14. Phosphoribosylaminoimidazolecarboxamide Formyltransferase (AICART), EC 2.1.2.3
   10-Formyltetrahydrofolate + 5-Amino-1-(5-Phospho-D-ribosyl)imidazole-4-carboxamide <-> 5-Formamido-1-(5-phospho-D-ribosyl)imidazole-4-carboxamide + 5,6,7,8-Tetrahydrofolate  (cytosol)
   Genes: 216592_3_4538_12_peg

15. IMP Cyclohydrolase (IMPC), EC 2.1.2.3, 3.5.4.10
   H2O + IMP <-> 5-Formamido-1-(5-phospho-D-ribosyl)imidazole-4-carboxamide  (cytosol)
   Genes: 216592_3_4538_12_peg

16. Adenylsuccinate lyase (ADSL1r), EC 4.3.2.2
   N6-(1,2-Dicarboxyethyl)-AMP <-> AMP + Fumarate  (cytosol)
   Genes: EC042_RS06320 or WP_000423742.1 or EC042_RS06320 or WP_000423742.1

17. Adenylosuccinate Synthase (ADSS), EC 6.3.4.4
   L-aspartate + GTP + IMP -> N6-(1,2-Dicarboxyethyl)-AMP + GDP + 2 H+ + phosphate  (cytosol)
   Genes: 216592_3_4829_peg

18. Guanylate kinase (GMPdATP) (GK2), EC 2.7.4.8
   DATP + GMP <-> DADP + GDP  (cytosol)
   Genes: WP_001295237.1 or EC042_RS23825 or EC042_RS21150

19. GMP Reductase (GMPR), EC 1.7.1.7
   GMP + 2 H+ + NADPH -> IMP + NADP+ + Ammonium  (cytosol)
   Genes: 216592_3_114_peg

20. IMP Dehydrogenase (IMPD), EC 1.1.1.205
   H2O + IMP + NAD+ -> H+ + NADH + Xanthosine 5-phosphate  (cytosol)
   Genes: 216592_3_2835_19_peg

21. GMP Synthase (GMPS2), EC 6.3.5.2
   ATP-energy + L-glutamine + H2O + Xanthosine 5-phosphate -> AMP + L-glutamate + GMP + 2 H+ + Diphosphate  (cytosol)
   Genes: 216592_3_2836_17_peg